Organism: Homo sapiens
Category: Metabolic

Description
A triglyceride (TG, triacylglycerol, TAG, or triacylglyceride) is an ester derived from glycerol and three fatty acids. Triglycerides are the main constituents of body fat in humans and other animals, as well as vegetable fat. They are also present in the blood to enable the bidirectional transference of adipose fat and blood glucose from the liver, and are a major component of human skin oils. (Wikipedia) De novo biosynthesis of triglycerides is also known as the phosphatidic acid pathway, and it is mainly associated with the liver and adipose tissue. All membrane-localized enzymes are coloured dark green in the image. First, dihydroxyacetone phosphate (or glycerone phosphate) from glycolysis is used by the cytosolic enzyme glycerol-3-phosphate dehydrogenase [NAD(+)] to synthesize sn-glycerol 3-phosphate. Second, the mitochondrial outer membrane enzyme glycerol-3-phosphate acyltransferase esterifies an acyl-group to the sn-1 position of sn-glycerol 3-phosphate to form 1-acyl-sn-glycerol 3-phosphate (lysophosphatidic acid or LPA). The next three steps are localized to the endoplasmic reticulum membrane. The enzyme 1-acyl-sn-glycerol-3-phosphate acyltransferase converts LPA into phosphatidic acid (1,2-diacyl-sn-glycerol 3-phosphate) by esterifying an acyl-group to the sn-2 position of the glycerol backbone. Next, magnesium-dependent phosphatidate phosphatase catalyzes the conversion of phosphatidic acid into diacylglycerol. Last, the enzyme diacylglycerol O-acyltransferase synthesizes triacylglycerol from diacylglycerol and a fatty acyl-CoA.

Steps
1. NADH + Dihydroxyacetone phosphate + Hydrogen Ion => NAD + Glycerol 3-phosphate; catalysed by Glycerol-3-phosphate dehydrogenase [NAD(+)], cytoplasmic (GPD1)
2. Docosanoyl-CoA + Glycerol 3-phosphate => Coenzyme A + LPA(22:0/0:0); catalysed by Glycerol-3-phosphate acyltransferase 1, mitochondrial (GPAM)
3. Heptadecanoyl-CoA + LPA(22:0/0:0) => Coenzyme A + PA(22:0/17:0); catalysed by 1-acyl-sn-glycerol-3-phosphate acyltransferase alpha (AGPAT1)
4. Water + PA(22:0/17:0) => Phosphate + DG(22:0/17:0/0:0); catalysed by Phosphatidate phosphatase LPIN1 (LPIN1)
5. Decanoyl-CoA + DG(22:0/17:0/0:0) => Coenzyme A + TG(22:0/17:0/10:0); catalysed by Diacylglycerol O-acyltransferase 1 (DGAT1)

Linked pathways
Glycolysis via Dihydroxyacetone phosphate

Proteins
Glycerol-3-phosphate acyltransferase 1, mitochondrial (GPAM, Q9HCL2); Glycerol-3-phosphate dehydrogenase [NAD(+)], cytoplasmic (GPD1, P21695); 1-acyl-sn-glycerol-3-phosphate acyltransferase alpha (AGPAT1, Q99943); Diacylglycerol O-acyltransferase 1 (DGAT1, O75907); Phosphatidate phosphatase LPIN1 (LPIN1, Q14693)

Metabolites
Coenzyme A; DG(22:0/17:0/0:0); Decanoyl-CoA; Dihydroxyacetone phosphate; Docosanoyl-CoA; Glycerol 3-phosphate; Heptadecanoyl-CoA; Hydrogen Ion; LPA(22:0/0:0); NAD; NADH; PA(22:0/17:0); Phosphate; TG(22:0/17:0/10:0); Water

References
PMID 18238778, PMID 21873652, PMID 16214399, PMID 8944226, PMID 24549054, PMID 7772607, PMID 14702039, PMID 17974005

Pathway: De Novo Triacylglycerol Biosynthesis TG(22:0/17:0/10:0) (SMP0026586, PW027461)